Lactobacillus salivarius strain 778_LSAL (Tjmoutinho/Lactobacillus): Streptomycin biosynthesis
Organism: Ligilactobacillus salivarius
7 reactions and 9 genes.
The model file names no subsystems; reactions are grouped by the subsystem or pathway that their identifiers have in BiGG, VMH, KEGG or MetaCyc, so a group may be only a fragment of its pathway.

1. dTTP:alpha-D-glucose-1-phosphate thymidylyltransferase, EC 2.7.7.24
   Glucose-1-phosphate + TTP <=> PPi + dTDPglucose  (cytosol)
   Genes: 1624_._28_._peg_._1572

2. dTDPglucose 4,6-hydro-lyase, EC 4.2.1.46
   dTDPglucose => H2O + dTDP-4-oxo-6-deoxy-D-glucose  (cytosol)
   Genes: 1624_._28_._peg_._1557 or 1624_._28_._peg_._1570

3. dTDP-4-dehydro-6-deoxy-D-glucose 3,5-epimerase, EC 5.1.3.13
   dTDP-4-oxo-6-deoxy-D-glucose <=> dTDP-4-oxo-L-rhamnose  (cytosol)
   Genes: 1624_._28_._peg_._1571

4. dTDP-6-deoxy-L-mannose:NADP+ 4-oxidoreductase, EC 1.1.1.133
   NADP + dTDP-rhamnose <=> NADPH + H+ + dTDP-4-oxo-L-rhamnose  (cytosol)
   Genes: 1624_._28_._peg_._1569 or 1624_._28_._peg_._1569

5. 1D-myo-Inositol 3-phosphate phosphohydrolase, EC 3.1.3.25
   H2O + Inositol 3-phosphate => Phosphate + L-Inositol  (cytosol)
   Genes: 1624_._28_._peg_._210

6. ATP:streptomycin 6-phosphotransferase, EC 2.7.1.72
   ATP + Streptomycin <=> ADP + Streptomycin 6-phosphate  (cytosol)
   Genes: 1624_._28_._peg_._1692 or 1624_._28_._peg_._919

7. ATP:D-glucose 6-phosphotransferase, EC 2.7.1.1, 2.7.1.2
   ATP + D-Glucose <=> ADP + H+ + D-glucose-6-phosphate  (cytosol)
   Genes: 1624_._28_._peg_._1658

Genes: 1624_._28_._peg_._1571, 1624_._28_._peg_._1557, 1624_._28_._peg_._1570, 1624_._28_._peg_._1572, 1624_._28_._peg_._210, 1624_._28_._peg_._1692, 1624_._28_._peg_._919, 1624_._28_._peg_._1658, 1624_._28_._peg_._1569